One subsystem of 1080 (emmaatlls/git_repository_emma), a genome-scale metabolic model of an organism or community that the file does not name: 3 reactions and 3 genes.
The model file names no subsystems; reactions are grouped by the subsystem or pathway that their identifiers have in BiGG, VMH, KEGG or MetaCyc, so a group may be only a fragment of its pathway.

1. Myo-inositol 1-phosphatase
   H2O + 1D-myo-Inositol 1-phosphate -> Myo-Inositol + Phosphate  (cytosol)
   Genes: NOCFIE_04611

2. UDP-N-acetylglucosamine diphosphorylase
   N-Acetyl-D-glucosamine 1-phosphate + UTP + H+ -> Diphosphate + UDP-N-acetyl-D-glucosamine  (cytosol)
   Genes: NOCFIE_04146

3. UDP-N-acetylglucosamine 1-carboxyvinyltransferase
   Phosphoenolpyruvate + UDP-N-acetyl-D-glucosamine -> Phosphate + UDP-N-acetyl-3-O-(1-carboxyvinyl)-D-glucosamine  (cytosol)
   Genes: NOCFIE_01221

Subsystem: Cell Wall/Membrane/Envelope Metabolism